Aminobenzoate degradation in Gardnerella vaginalis
Subsystem of 2702.97 (emmamglass/Gardnerella_Pangenome), a genome-scale metabolic model of Gardnerella vaginalis. It holds 4 reactions and 5 genes.
The model file names no subsystems; reactions are grouped by the subsystem or pathway that their identifiers have in BiGG, VMH, KEGG or MetaCyc, so a group may be only a fragment of its pathway.
The model names genes by KEGG entries, such as vei:Veis_0353. These are probably homologs, not this organism's own genes.

1. Acylamide aminohydrolase, EC 3.5.1.4
   Benzamide + H2O => Benzoate + NH3  (cytosol)
   Genes: vei:Veis_0353 or lagg:B0E33_10030

2. vanillin:NAD oxidoreductase, EC 1.2.1.67
   Vanillin + H2O + NAD <=> Vanillate + NADH + 2 H+  (cytosol)
   Genes: phr:C6569_00880 or pstg:E8M01_18255

3. nitrosobenzene:NADP+ oxidoreductase, EC 1.7.1.-
   Nitrobenzol + NADPH + H+ <=> Nitrosobenzene + H2O + NADP  (cytosol)
   Genes: ag:AAK26512

4. hydroxylaminobenzene:NADP+ oxidoreductase, EC 1.7.1.-
   NADPH + H+ + Nitrosobenzene <=> N-Hydroxyarylamine + NADP  (cytosol)
   Genes: ag:AAK26512